One subsystem of AGORA2 Cutibacterium acnes HL043PA1, a genome-scale metabolic model of Cutibacterium acnes HL043PA1, version 2.01: 4 reactions and 6 genes.

1. Diphosphomevalonate Decarboxylase, Cytosol
   (R)-5-Diphosphomevalonate + ATP => ADP + Carbon dioxide + Isopentenyl diphosphate + hydrogenphosphate  (cytosol)
   Genes: WP_002519989.1

2. Isopentenyl-Diphosphate D-Isomerase, EC 5.3.3.2
   Isopentenyl diphosphate <=> Dimethylallyl diphosphate  (cytosol)
   Genes: HMPREF9570_RS10970 or WP_002516279.1

3. (2E,6E)-farnesyl-diphosphate diphosphate-lyase(alpha-farnesene-forming)
   Farnesyl diphosphate <=> alpha-Farnesene + Diphosphate  (cytosol)
   Genes: HMPREF9570_RS06725 or WP_002520534.1

4. Mevalonate Kinase (ATP) Cytosol
   ATP + (R)-mevalonate => (R)-5-phosphonatomevalonate(3-) + ADP + proton  (cytosol)
   Genes: HMPREF9570_RS12245

Subsystem: Squalene and cholesterol synthesis